# Cardiolipin Biosynthesis CL(14:1(11Z)/15:1(9Z)/15:1(11Z)/16:0) (PW009880)

Organism: Saccharomyces cerevisiae S288C
Source: YMDB

## Reactions of these enzymes among the pathway's metabolites
1. PA(14:1(11Z)/15:1(9Z)) + Hydrogen Ion + Cytidine triphosphate => Pyrophosphate + CDP-DG(14:1(11Z)/15:1(9Z)); enzyme: Phosphatidate cytidylyltransferase (CDS1), Phosphatidate cytidylyltransferase, mitochondrial (TAM41)
2. CDP-DG(14:1(11Z)/15:1(9Z)) + Glycerol 3-phosphate => PGP(16:0/16:0) + Hydrogen Ion + Cytidine monophosphate; enzyme: CDP-diacylglycerol--glycerol-3-phosphate 3-phosphatidyltransferase (PGS1)
3. PGP(16:0/16:0) + water => phosphate + PG(16:0/16:0); enzyme: Phosphatidylglycerophosphatase GEP4, mitochondrial (GEP4)
4. PG(16:0/16:0) + CDP-DG(15:1(11Z)/16:0) => Cytidine monophosphate + Hydrogen Ion + CL(14:1(11Z)/15:1(9Z)/15:1(11Z)/16:0); enzyme: Cardiolipin synthase (CRD1)
5. CL(14:1(11Z)/15:1(9Z)/15:1(11Z)/16:0) => 1-MLCL(0:0/16:0/16:0/16:0); enzyme: Cld1p (N1P9W4)
6. 2-MLCL(16:0/16:0/16:0/0:0) => CL(14:1(11Z)/15:1(9Z)/15:1(11Z)/16:0); enzyme: Taz1p (N1NWI7)

## Proteins
Probable 1-acyl-sn-glycerol-3-phosphate acyltransferase (SLC1, YDL052C, P33333); Glycerol-3-phosphate O-acyltransferase 1 (GPT1, YBL011W, P32784); Glycerol-3-phosphate O-acyltransferase 2 (GPT2, YKR067W, P36148); Lysophospholipid acyltransferase (ALE1, YOR175C, Q08548); CDP-diacylglycerol--glycerol-3-phosphate 3-phosphatidyltransferase (PGS1, YCL004W, P25578); Phosphatidate cytidylyltransferase (CDS1, YBR029C, P38221); Cardiolipin synthase (CRD1, YDL142C, Q07560); Lipase 5 (TGL5, YOR081C, Q12043); Lipase 4 (TGL4, YKR089C, P36165); Phosphatidylglycerophosphatase GEP4, mitochondrial (GEP4, YHR100C, P38812); Taz1p (N1NWI7); Cld1p (N1P9W4); Mitochondrial distribution and morphology protein 35 (MDM35, YKL053C-A, O60200); Mitochondrial distribution and morphology protein 10 (MDM10, YAL010C, P18409); Maintenance of mitochondrial morphology protein 1 (MMM1, YLL006W, P41800); Mitochondrial distribution and morphology protein 34 (MDM34, YGL219C, P53083); Phosphatidate cytidylyltransferase, mitochondrial (TAM41, YGR046W, P53230); Protein UPS1, mitochondrial (UPS1, YLR193C, Q05776); Lysophosphatidic acid:oleoyl-CoA acyltransferase 1 (LOA1, YPR139C, Q06508); Mitochondrial distribution and morphology protein 12 (MDM12, YOL009C, Q92328)

## Metabolites
Coenzyme A; Glycerol 3-phosphate; Pyrophosphate; LPA(16:0/0:0); Cytidine triphosphate; Palmityl-CoA; Dihydroxyacetone phosphate; Cytidine monophosphate; NADPH; NADP; hexadec-2-enoyl-CoA; palmitoyl-CoA; hydron; water; phosphate; PA(16:0/16:1(9Z)); CL(14:1(11Z)/15:1(9Z)/15:1(11Z)/16:0); 1-MLCL(0:0/16:0/16:0/16:0); 2-MLCL(16:0/16:0/16:0/0:0); CDP-DG(14:1(11Z)/15:1(9Z)); CDP-DG(15:1(11Z)/16:0); PA(14:1(11Z)/15:1(9Z)); PGP(16:0/16:0); PG(16:0/16:0); Glycerone phosphate